Mismatch repair - Rhizobium sp. S41
KEGG pathway rhv03430
Organism: Rhizobium sp. S41 (Prokaryotes > Bacteria > Alphaproteobacteria > Rhizobium)
Projected from a reference pathway through KEGG orthologs, so not all of it need apply to this organism.
Class: Genetic Information Processing > Replication and repair

DNA mismatch repair (MMR) is a highly conserved biological pathway that plays a key role in maintaining genomic stability. MMR corrects DNA mismatches generated during DNA replication, thereby preventing mutations from becoming permanent in dividing cells. MMR also suppresses homologous recombination and was recently shown to play a role in DNA damage signaling. Defects in MMR are associated with genome-wide instability, predisposition to certain types of cancer including HNPCC, resistance to certain chemotherapeutic agents, and abnormalities in meiosis and sterility in mammalian systems. The Escherichia coli MMR pathway has been extensively studied and is well characterized. In E. coli, the mismatch-activated MutS-MutL-ATP complex licenses MutH to incise the nearest unmethylated GATC sequence. UvrD and an exonuclease generate a gap. This gap is filled by pol III and DNA ligase. The GATC sites are then methylated by Dam. Several human MMR proteins have been identified based on their homology to E. coli MMR proteins. These include human homologs of MutS and MutL. Although E. coli MutS and MutL proteins are homodimers, human MutS and MutL homologs are heterodimers. The role of hemimethylated dGATC sites as a signal for strand discrimination is not conserved from E. coli to human. Human MMR is presumed to be nick-directed in vivo, and is thought to discriminate daughter and template strands using a strand-specific nick.

## Genes
  BA939_10400: DNA mismatch repair protein MutS [K03555]
  BA939_12445: DNA mismatch repair protein MutL [K03572]
  BA939_04805: ATP-dependent DNA helicase [K03657; EC 5.6.2.4]
  BA939_17825: ATP-dependent DNA helicase [K03657; EC 5.6.2.4]
  BA939_10035: exodeoxyribonuclease VII large subunit [K03601; EC 3.1.11.6]
  BA939_12670: exodeoxyribonuclease VII small subunit [K03602; EC 3.1.11.6]
  BA939_02595: single-stranded-DNA-specific exonuclease RecJ [K07462; EC 3.1.-.-]
  BA939_01960: single-stranded DNA-binding protein [K03111]
  BA939_22030: single-stranded DNA-binding protein [K03111]
  BA939_01250: DNA polymerase III subunit alpha [K02337; EC 2.7.7.7]
  BA939_10185: DNA polymerase III subunit beta [K02338; EC 2.7.7.7]
  BA939_11375: DNA polymerase III subunit beta [K02338; EC 2.7.7.7]
  BA939_13055: DNA polymerase III subunit beta [K02338; EC 2.7.7.7]
  BA939_09200: DNA polymerase III subunit gamma/tau [K02343; EC 2.7.7.7]
  BA939_08325: DNA polymerase III subunit delta [K02340; EC 2.7.7.7]
  BA939_02215: DNA polymerase III subunit delta' [K02341; EC 2.7.7.7]
  BA939_04880: DNA polymerase III subunit epsilon [K02342; EC 2.7.7.7]
  BA939_08770: DNA polymerase III subunit epsilon [K02342; EC 2.7.7.7]
  BA939_26590: DNA polymerase III subunit epsilon [K02342; EC 2.7.7.7]
  BA939_00430: DNA polymerase III subunit chi [K02339; EC 2.7.7.7]
  BA939_04905: DNA ligase (NAD(+)) LigA [K01972; EC 6.5.1.2]
